SRR9275513.asm1 (Gibbons-Lab/2021_microbiome_course_data): Transport, Outer Membrane
Organism: an organism or community that the file does not name
30 reactions and 1 gene.
The model file names no subsystems; reactions are grouped by the subsystem or pathway that their identifiers have in BiGG, VMH, KEGG or MetaCyc, so a group may be only a fragment of its pathway.

reaction | equation | compartment | EC | gene rule | PMID
1,4-alpha-D-glucan transport via diffusion (extracellular to periplasm) irreversible | 1,4-alpha-D-glucan [extracellular space] -> 1,4-alpha-D-glucan [periplasm] | several | 2.4.1.161 | - | -
2 5 diketo D gluconate transport via diffusion  extracellular to periplasm | 2,5-diketo-D-gluconate [extracellular space] <-> 2,5-diketo-D-gluconate [periplasm] | several | - | - | -
Ketogluconate transport via diffusion  extracellular to periplasm | 2-Dehydro-D-gluconate [extracellular space] <-> 2-Dehydro-D-gluconate [periplasm] | several | - | - | -
3OXOADPt LPAREN ex RPAREN | 3-Oxoadipate [extracellular space] <-> 3-Oxoadipate [periplasm] | several | - | - | -
Protocatechuate outher membrane transport | 3,4-Dihydroxybenzoate [extracellular space] <-> 3,4-Dihydroxybenzoate [periplasm] | several | - | - | -
4-Hydroxybenzoate transport (extracellular) | 4-Hydroxybenzoate [extracellular space] <-> 4-Hydroxybenzoate [periplasm] | several | - | - | -
4 Oxopentanoate transport via diffusion | 4 Oxopentanoate [extracellular space] <-> 4 Oxopentanoate [periplasm] | several | - | - | -
Ampicilin transport  extracellular | Ampicillin [extracellular space] <-> Ampicillin [periplasm] | several | - | - | -
Benzyl alcohol transport via diffusion (extraorganism to periplasm) | Benzyl alcohol [periplasm] <-> Benzyl alcohol [extracellular space] | several | - | - | -
L Carnosine transport via diffusion  extracellular to periplasm | L-Carnosine [extracellular space] <-> L-Carnosine [periplasm] | several | - | - | -
Chloramphenicol transport via TolC system | Chloramphenicol [periplasm] + H+ [periplasm] -> Chloramphenicol [extracellular space] + H+ [cytosol] | several | - | k141_5_17 | -
Co transport via diffusion (extracellular to periplasm) | Carbon monoxide [extracellular space] <-> Carbon monoxide [periplasm] | several | - | none (spontaneous) | -
Creatine transport via diffusion  extracellular to periplasm | Creatine cytosol [extracellular space] <-> Creatine cytosol [periplasm] | several | - | - | -
Creatinine transport via diffusion  extracellular to periplasm | Creatinine [extracellular space] <-> Creatinine [periplasm] | several | - | - | -
Ferric-dicitrate transport via ton system (extracellular) | Fe(III)dicitrate [extracellular space] + H+ [periplasm] -> Fe(III)dicitrate [periplasm] + H+ [cytosol] | several | - | - | -
Fe-enterobactin transport via ton system (extracellular) | Fe-enterobactin [extracellular space] + H+ [periplasm] -> Fe-enterobactin [periplasm] + H+ [cytosol] | several | - | - | -
Glutarate transport via diffusion  extracellular to periplasm | Glutarate [extracellular space] <-> Glutarate [periplasm] | several | - | - | -
Bicarbonate transport via diffusion (extracellular to periplasm) | Bicarbonate [extracellular space] <-> Bicarbonate [periplasm] | several | - | - | -
MaltoseMaltotriose transport via diffusion (extracellular to periplasm) irreversible | Maltose [extracellular space] -> Maltose [periplasm] | several | - | - | -
M xylene  outer membrane porin transport | M-Xylene [extracellular space] <-> M-Xylene [periplasm] | several | - | - | -
Phenylethanol transport difusion | Phenylethyl alcohol [extracellular space] <-> Phenylethyl alcohol [periplasm] | several | - | - | -
P xylene  outer membrane porin transport | P-methyltoluene [extracellular space] <-> P-methyltoluene [periplasm] | several | - | - | -
R 3 Hydroxy acid transport diffusion C101  extracellular to periplasm | 3 Hydroxy 4Z decenic acid [periplasm] <-> 3 Hydroxy 4Z decenic acid [extracellular space] | several | - | - | -
R 3 Hydroxy acid transport diffusion C50  extracellular to periplasm | 3 Hydroxypentanoic acid [periplasm] <-> 3 Hydroxypentanoic acid [extracellular space] | several | - | - | -
R 3 Hydroxy acid transport diffusion C80  extracellular to periplasm | 3 hydroxyoctanoic acid [periplasm] <-> 3 hydroxyoctanoic acid [extracellular space] | several | - | - | -
Salmochelin S4 Fe III transport via ton system extracellular | H+ [periplasm] + Salmochelin-S4-Fe-III [extracellular space] -> H+ [cytosol] + Salmochelin-S4-Fe-III [periplasm] | several | - | - | -
Trinitrotoluene transport via diffusion  extracellular to periplasm  irreversible | 2 4 6 Trinitrotoluene [extracellular space] -> 2 4 6 Trinitrotoluene [periplasm] | several | - | - | -
Toluene  outer membrane porin transport | Toluene [extracellular space] <-> Toluene [periplasm] | several | - | - | -
Tetracycline transport via TolC system | H+ [periplasm] + Tetracycline [periplasm] -> H+ [cytosol] + Tetracycline [extracellular space] | several | - | k141_5_17 | -
Uridine transport via diffusion (extracellular to periplasm) | Uridine [extracellular space] <-> Uridine [periplasm] | several | - | - | -